One subsystem of Oribacterium_sp._P6A1_[OrispP6A1_FD]-draft (thh32/MiMiC2), a genome-scale metabolic model of Oribacterium sp. P6A1: 4 reactions and 1 gene.

1. L-Tryptophan:2-oxoglutarate aminotransferase, EC 2.6.1.1, 2.6.1.57, 2.6.1.27
   2-Oxoglutarate + L-Tryptophan <-> L-Glutamate + Indolepyruvate  (cytosol)
   Genes: scaffold00004_28732_29877

2. L-Phenylalanine:2-oxoglutarate aminotransferase, EC 2.6.1.1, 2.6.1.57, 2.6.1.27
   2-Oxoglutarate + L-Phenylalanine <-> L-Glutamate + Phenylpyruvate  (cytosol)
   Genes: scaffold00004_28732_29877

3. 5-Hydroxy-L-tryptophan:2-oxoglutarate aminotransferase, EC 2.6.1.1, 2.6.1.57, 2.6.1.27
   2-Oxoglutarate + 5-Hydroxy-L-tryptophan <-> L-Glutamate + 5-Hydroxyindolepyruvate  (cytosol)
   Genes: scaffold00004_28732_29877

4. Chorismate pyruvatemutase, EC 5.4.99.5
   Chorismate -> Prephenate  (cytosol)

Subsystem: L-phenylalanine biosynthesis I